# Microbial metabolism in diverse environments - Mesoplasma syrphidae
KEGG pathway msyr01120
Organism: Mesoplasma syrphidae (Prokaryotes > Bacteria > Mycoplasmatota > Mesoplasma)
Projected from a reference pathway through KEGG orthologs, so not all of it need apply to this organism.
Only part of this genome's gene assignments is listed here.
Class: Pathway map

Phosphate acetyltransferase-acetate kinase pathway, acetyl-CoA => acetate (module M00579, complete in this genome)
Step 1: Acetyl-CoA <=> Acetyl phosphate. Acetyl-CoA + Orthophosphate <=> CoA + Acetyl phosphate (R00230, EC 2.3.1.8). Catalysed by phosphate acetyltransferase: pta (CXP39_00260).
Step 2: Acetyl phosphate <=> Acetate. ATP + Acetate <=> ADP + Acetyl phosphate (R00315, EC 2.7.2.1). Catalysed by acetate kinase: CXP39_00255.

Reductive pentose phosphate cycle (Calvin cycle) (module M00165, partly present)
Step 1: CO2 + D-Ribulose 1,5-bisphosphate <=> 3-Phospho-D-glycerate. Reaction R00024.
Step 2: 3-Phospho-D-glycerate <=> 3-Phospho-D-glyceroyl phosphate. ATP + 3-Phospho-D-glycerate <=> ADP + 3-Phospho-D-glyceroyl phosphate (R01512, EC 2.7.2.3). Catalysed by phosphoglycerate kinase: pgk (CXP39_00960).
Step 3: 3-Phospho-D-glyceroyl phosphate <=> D-Glyceraldehyde 3-phosphate. D-Glyceraldehyde 3-phosphate + Orthophosphate + NAD+ <=> 3-Phospho-D-glyceroyl phosphate + NADH + H+ (R01061, EC 1.2.1.12). Catalysed by glyceraldehyde 3-phosphate dehydrogenase (phosphorylating): gap (CXP39_00955).
Step 4: D-Glyceraldehyde 3-phosphate <=> Glycerone phosphate (R01015, EC 5.3.1.1). Catalysed by triosephosphate isomerase (TIM): CXP39_03125.
Step 5: D-Glyceraldehyde 3-phosphate + Glycerone phosphate <=> D-Fructose 1,6-bisphosphate. D-Fructose 1,6-bisphosphate <=> Glycerone phosphate + D-Glyceraldehyde 3-phosphate (R01068, EC 4.1.2.13). Catalysed by fructose-bisphosphate aldolase, class II: fba (CXP39_00435).
Step 6: D-Fructose 1,6-bisphosphate <=> D-Fructose 6-phosphate. Reaction R00762.
Step 7: D-Fructose 6-phosphate + D-Glyceraldehyde 3-phosphate <=> D-Erythrose 4-phosphate + D-Xylulose 5-phosphate (R01067, EC 2.2.1.1). Catalysed by transketolase: tkt (CXP39_02055).
Step 8: D-Erythrose 4-phosphate + Glycerone phosphate <=> Sedoheptulose 1,7-bisphosphate. Sedoheptulose 1,7-bisphosphate <=> Glycerone phosphate + D-Erythrose 4-phosphate (R01829, EC 4.1.2.13). Catalysed by fructose-bisphosphate aldolase, class II: fba.
Step 9: From the product of step 7: D-Erythrose 4-phosphate + D-Fructose 6-phosphate <=> Sedoheptulose 7-phosphate + D-Glyceraldehyde 3-phosphate. Reaction R08575.
Step 10: From the product of step 8: Sedoheptulose 1,7-bisphosphate <=> Sedoheptulose 7-phosphate. Reaction R01845.
Step 11: Sedoheptulose 7-phosphate + D-Glyceraldehyde 3-phosphate <=> D-Ribose 5-phosphate + D-Xylulose 5-phosphate (R01641, EC 2.2.1.1). Catalysed by transketolase: tkt.
Step 12: D-Ribose 5-phosphate <=> D-Ribulose 5-phosphate (R01056, EC 5.3.1.6). Catalysed by ribose 5-phosphate isomerase B: CXP39_03700.
Step 13: From the product of step 11: D-Xylulose 5-phosphate <=> D-Ribulose 5-phosphate. D-Ribulose 5-phosphate <=> D-Xylulose 5-phosphate (R01529, EC 5.1.3.1). Catalysed by ribulose-phosphate 3-epimerase: CXP39_01050.
Step 14: D-Ribulose 5-phosphate <=> D-Ribulose 1,5-bisphosphate. Reaction R01523.

Pentose phosphate pathway (Pentose phosphate cycle) (module M00004, partly present)
Step 1: beta-D-Glucose 6-phosphate <=> D-Glucono-1,5-lactone 6-phosphate. Reaction R02736 or R10907.
Step 2: D-Glucono-1,5-lactone 6-phosphate <=> 6-Phospho-D-gluconate. Reaction R02035.
Step 3: 6-Phospho-D-gluconate <=> D-Ribulose 5-phosphate. Reaction R01528 or R10221.
Step 4: D-Ribulose 5-phosphate <=> D-Xylulose 5-phosphate. Reaction R01529 (CXP39_01050), as in step 13 of module M00165.
Step 5: From the product of step 3: D-Ribulose 5-phosphate <=> D-Ribose 5-phosphate. Reaction R01056 (CXP39_03700), as in step 12 of module M00165.
Step 6: D-Ribose 5-phosphate + D-Xylulose 5-phosphate <=> Sedoheptulose 7-phosphate + D-Glyceraldehyde 3-phosphate. Reaction R01641 (tkt), as in step 11 of module M00165.
Step 7: Sedoheptulose 7-phosphate + D-Glyceraldehyde 3-phosphate <=> D-Erythrose 4-phosphate + D-Fructose 6-phosphate. Reaction R08575.
Step 8: D-Erythrose 4-phosphate + D-Xylulose 5-phosphate <=> D-Fructose 6-phosphate + D-Glyceraldehyde 3-phosphate. Reaction R01067 (tkt), as in step 7 of module M00165.
Step 9: D-Fructose 6-phosphate <=> alpha-D-Glucose 6-phosphate. alpha-D-Glucose 6-phosphate <=> D-Fructose 6-phosphate (R13199, EC 5.3.1.9). Catalysed by glucose-6-phosphate isomerase: CXP39_01280.
Step 10: alpha-D-Glucose 6-phosphate <=> beta-D-Glucose 6-phosphate (R02739, EC 5.3.1.9). Catalysed by glucose-6-phosphate isomerase: CXP39_01280.

Further reactions
Glycine <=> L-Serine. 5,10-Methylenetetrahydrofolate + Glycine + H2O <=> Tetrahydrofolate + L-Serine (R00945, EC 2.1.2.1). Catalysed by glycine hydroxymethyltransferase: glyA (CXP39_03695).
2-Phospho-D-glycerate <=> Phosphoenolpyruvate. 2-Phospho-D-glycerate <=> Phosphoenolpyruvate + H2O (R00658, EC 4.2.1.11). Catalysed by enolase 1/2/3: CXP39_03025.
10-Formyltetrahydrofolate <=> 5,10-Methenyltetrahydrofolate. 5,10-Methenyltetrahydrofolate + H2O <=> 10-Formyltetrahydrofolate + H+ (R01655, EC 3.5.4.9). Catalysed by methylenetetrahydrofolate dehydrogenase (NADP+) / methenyltetrahydrofolate cyclohydrolase: CXP39_03345.
5,10-Methenyltetrahydrofolate <=> 5,10-Methylenetetrahydrofolate. 5,10-Methylenetetrahydrofolate + NADP+ <=> 5,10-Methenyltetrahydrofolate + NADPH (R01220, EC 1.5.1.5). Catalysed by methylenetetrahydrofolate dehydrogenase (NADP+) / methenyltetrahydrofolate cyclohydrolase: CXP39_03345.
D-Fructose 6-phosphate <=> D-Fructose 1,6-bisphosphate. ATP + D-Fructose 6-phosphate <=> ADP + D-Fructose 1,6-bisphosphate (R00756, EC 2.7.1.11). Catalysed by 6-phosphofructokinase 1: pfkA (CXP39_03000).
Pyruvate <=> Phosphoenolpyruvate. ATP + Pyruvate <=> ADP + Phosphoenolpyruvate (R00200, EC 2.7.1.40). Catalysed by pyruvate kinase: pyk (CXP39_02995).
Pyruvate <=> Acetyl-CoA. Pyruvate + CoA + NAD+ <=> Acetyl-CoA + CO2 + NADH + H+ (R00209, EC 1.2.1.104). Catalysed by pyruvate dehydrogenase E1 component subunit alpha: CXP39_00280; pyruvate dehydrogenase E1 component subunit beta: CXP39_00275; dihydrolipoyl dehydrogenase: lpdA (CXP39_00265); pyruvate dehydrogenase E2 component (dihydrolipoyllysine-residue acetyltransferase): CXP39_00270.
2-Oxoglutarate <=> Succinyl-CoA. 2-Oxoglutarate + CoA + NAD+ <=> Succinyl-CoA + CO2 + NADH + H+ (R08549, EC 1.2.1.105). Catalysed by dihydrolipoyl dehydrogenase: lpdA.
D-Glyceraldehyde 3-phosphate <=> 3-Phospho-D-glycerate. D-Glyceraldehyde 3-phosphate + NADP+ + H2O <=> 3-Phospho-D-glycerate + NADPH + H+ (R01058, EC 1.2.1.9). Catalysed by glyceraldehyde-3-phosphate dehydrogenase (NADP+): CXP39_01370.
D-Ribose 5-phosphate <=> 5-Phospho-alpha-D-ribose 1-diphosphate. ATP + D-Ribose 5-phosphate <=> AMP + 5-Phospho-alpha-D-ribose 1-diphosphate (R01049, EC 2.7.6.1). Catalysed by ribose-phosphate pyrophosphokinase: CXP39_00225.
L-Serine <=> 5,10-Methylenetetrahydromethanopterin. L-Serine + 5,6,7,8-Tetrahydromethanopterin <=> 5,10-Methylenetetrahydromethanopterin + Glycine + H2O (R09099, EC 2.1.2.1). Catalysed by glycine hydroxymethyltransferase: glyA.
2-Phospho-D-glycerate <=> 3-Phospho-D-glycerate (R01518, EC 5.4.2.12). Catalysed by 2,3-bisphosphoglycerate-independent phosphoglycerate mutase: CXP39_03115.
alpha-D-Glucose 6-phosphate <=> beta-D-Fructose 6-phosphate (R02740, EC 5.3.1.9). Catalysed by glucose-6-phosphate isomerase: CXP39_01280.
3'-Phosphoadenylyl sulfate <=> Adenylyl sulfate. 3'-Phosphoadenylyl sulfate + H2O <=> Adenylyl sulfate + Orthophosphate (R00508, EC 3.1.3.7). Catalysed by bifunctional oligoribonuclease and PAP phosphatase NrnA: CXP39_00450, CXP39_00805.
D-Fructose 1-phosphate <=> Glycerone phosphate. D-Fructose 1-phosphate <=> Glycerone phosphate + D-Glyceraldehyde (R02568, EC 4.1.2.13). Catalysed by fructose-bisphosphate aldolase, class II: fba.
beta-D-Glucose <=> beta-D-Glucose 6-phosphate. ATP + beta-D-Glucose <=> ADP + beta-D-Glucose 6-phosphate (R01600, EC 2.7.1.2). Catalysed by glucokinase: CXP39_02045.
alpha-D-Glucose <=> alpha-D-Glucose 6-phosphate. ATP + alpha-D-Glucose <=> ADP + alpha-D-Glucose 6-phosphate (R01786, EC 2.7.1.2). Catalysed by glucokinase: CXP39_02045.
D-Glucose 1-phosphate <=> alpha-D-Glucose 6-phosphate (R00959, EC 5.4.2.2). Catalysed by phosphoglucomutase: CXP39_03635.
(S)-Lactate <=> Pyruvate. (S)-Lactate + NAD+ <=> Pyruvate + NADH + H+ (R00703, EC 1.1.1.27). Catalysed by L-lactate dehydrogenase: CXP39_02005.
N-Succinyl-LL-2,6-diaminoheptanedioate <=> LL-2,6-Diaminoheptanedioate. N-Succinyl-LL-2,6-diaminoheptanedioate + H2O <=> Succinate + LL-2,6-Diaminoheptanedioate (R02734, EC 3.5.1.18). Catalysed by succinyl-diaminopimelate desuccinylase: CXP39_02670.
D-Fructose <=> D-Fructose 1-phosphate. Protein N(pi)-phospho-L-histidine + D-Fructose <=> Protein histidine + D-Fructose 1-phosphate (R03232, EC 2.7.1.202). Catalysed by fructose PTS system EIIBC or EIIC component: CXP39_02885, CXP39_02950.
D-Allose 6-phosphate <=> D-Allulose 6-phosphate (R09030, EC 5.3.1.6). Catalysed by ribose 5-phosphate isomerase B: CXP39_03700.

Modules complete in this genome
Phosphate acetyltransferase-acetate kinase pathway, acetyl-CoA => acetate (M00579)
